One subsystem of Model Exported from COBRA Toolbox (emilpaulitz/PCM), a genome-scale metabolic model of an organism or community that the file does not name: 10 reactions and 7 genes.

1. AGN dehydratase, EC 4.2.1.91
   H+, proton + Arogenate + 1.69376 prot_G00131 => H2O, water + CO2, carbon dioxide + Phenylalanine  (chloroplast)
   Genes: ATIshikawa_1G17140

2. AGN dehydratase, EC 4.2.1.91
   H+, proton + Arogenate + 1.7505 prot_G00545 => H2O, water + CO2, carbon dioxide + Phenylalanine  (chloroplast)
   Genes: ATIshikawa_2G27240

3. AGN dehydratase, EC 4.2.1.91
   H+, proton + Arogenate + 1.6036 prot_G00801 => H2O, water + CO2, carbon dioxide + Phenylalanine  (chloroplast)
   Genes: ATIshikawa_3G16840

4. AGN dehydratase, EC 4.2.1.91
   H+, proton + Arogenate + 1.74026 prot_G01435 => H2O, water + CO2, carbon dioxide + Phenylalanine  (chloroplast)
   Genes: ATIshikawa_5G29330

5. Chorismate pyruvatemutase, EC 5.4.99.5
   Chorismate + 2.44581e-05 prot_G00826 => Prephenate  (chloroplast)
   Genes: ATIshikawa_3G37990

6. Chorismate pyruvatemutase (reversible), EC 5.4.99.5
   Prephenate + 9.50889e-05 prot_G00826 => Chorismate  (chloroplast)
   Genes: ATIshikawa_3G37990

7. L-arogenate:2-oxoglutarate aminotransferase (reversible), EC 2.6.1.57, 2.6.1.78
   Aspartate + Prephenate + 0.217949 prot_Q9SIE1 => Oxaloacetate + Arogenate  (chloroplast)
   Genes: At2g22250
   Note: Imported from aragem model, gpr from Uniprot

8. L-arogenate:2-oxoglutarate aminotransferase, EC 2.6.1.57, 2.6.1.78
   Oxaloacetate + Arogenate + 0.0283333 prot_Q9SIE1 => Aspartate + Prephenate  (chloroplast)
   Genes: At2g22250
   Note: Imported from aragem model, gpr from Uniprot

9. L-arogenate:2-oxoglutarate aminotransferase (reversible), EC 2.6.1.79
   Glutamate + Prephenate + 0.196343 prot_G00450 => alpha-Ketoglutarate, 2-Oxoglutarate + Arogenate  (chloroplast)
   Genes: ATIshikawa_2G22170

10. L-arogenate:2-oxoglutarate aminotransferase, EC 2.6.1.79
   alpha-Ketoglutarate, 2-Oxoglutarate + Arogenate + 0.0589028 prot_G00450 => Glutamate + Prephenate  (chloroplast)
   Genes: ATIshikawa_2G22170

Subsystem: MetaCyc:L-phenylalanine biosynthesis II